Organism: Bos taurus
Category: Metabolic
Propagated by homology from PW039282

Summary:
A triglyceride (TG, triacylglycerol, TAG, or triacylglyceride) is an ester derived from glycerol and three fatty acids. Triglycerides are the main constituents of body fat in humans and other animals, as well as vegetable fat. They are also present in the blood to enable the bidirectional transference of adipose fat and blood glucose from the liver, and are a major component of human skin oils (Wikipedia). De novo biosynthesis of triglycerides is also known as the phosphatidic acid pathway, and it is mainly associated with the liver and adipose tissue. All membrane-localized enzymes are coloured dark green in the image. First, dihydroxyacetone phosphate (or glycerone phosphate) from glycolysis is used by the cytosolic enzyme glycerol-3-phosphate dehydrogenase [NAD(+)] to synthesize sn-glycerol 3-phosphate. Second, the mitochondrial outer membrane enzyme glycerol-3-phosphate acyltransferase esterifies an acyl-group to the sn-1 position of sn-glycerol 3-phosphate to form 1-acyl-sn-glycerol 3-phosphate (lysophosphatidic acid or LPA). The next three steps are localized to the endoplasmic reticulum membrane. The enzyme 1-acyl-sn-glycerol-3-phosphate acyltransferase converts LPA into phosphatidic acid (1,2-diacyl-sn-glycerol 3-phosphate) by esterifying an acyl-group to the sn-2 position of the glycerol backbone. Next, magnesium-dependent phosphatidate phosphatase catalyzes the conversion of phosphatidic acid into diacylglycerol. Last, the enzyme diacylglycerol O-acyltransferase synthesizes triacylglycerol from diacylglycerol and a fatty acyl-CoA.

Proteins:
Glycerol-3-phosphate dehydrogenase [NAD(+)], cytoplasmic (GPD1, Q5EA88); Dihydroxyacetone phosphate acyltransferase (GNPAT, A4IF87); Lipin 1 (LPIN1, E1BPE8); Diacylglycerol O-acyltransferase 1 (DGAT1, Q8MK44); 1-acyl-sn-glycerol-3-phosphate acyltransferase alpha (AGPAT1, Q95JH2)

Metabolites:
Anteisoheneicosanoyl-CoA; Anteisopentacosanoyl-CoA; Coenzyme A; DG(a-21:0/a-25:0/0:0); Dihydroxyacetone phosphate; Glycerol 3-phosphate; Hydrogen Ion; Isopentadecanoyl-CoA; LPA(a-21:0/0:0); NAD; NADH; PA(a-21:0/a-25:0); Phosphate; TG(a-21:0/a-25:0/i-15:0); Water

Reactions:
1. NADH + Dihydroxyacetone phosphate + Hydrogen Ion => NAD + Glycerol 3-phosphate; catalysed by Glycerol-3-phosphate dehydrogenase [NAD(+)], cytoplasmic (GPD1)
2. Anteisoheneicosanoyl-CoA + Glycerol 3-phosphate => Coenzyme A + LPA(a-21:0/0:0); catalysed by Dihydroxyacetone phosphate acyltransferase (GNPAT)
3. Transport: LPA(a-21:0/0:0) [Mitochondrial Outer Membrane] => LPA(a-21:0/0:0) [Endoplasmic Reticulum Membrane]
4. Anteisopentacosanoyl-CoA + LPA(a-21:0/0:0) => Coenzyme A + PA(a-21:0/a-25:0); catalysed by 1-acyl-sn-glycerol-3-phosphate acyltransferase alpha (AGPAT1)
5. Water + PA(a-21:0/a-25:0) => DG(a-21:0/a-25:0/0:0) + Phosphate; catalysed by Lipin 1 (LPIN1)
6. Isopentadecanoyl-CoA + DG(a-21:0/a-25:0/0:0) => Coenzyme A + TG(a-21:0/a-25:0/i-15:0); catalysed by Diacylglycerol O-acyltransferase 1 (DGAT1)

Linked pathways:
Glycolysis via Dihydroxyacetone phosphate

References:
PMID 8944226

Pathway: De Novo Triacylglycerol Biosynthesis TG(a-21:0/a-25:0/i-15:0) (SMP0110579, PW111622)